Path2Models BMID000000140503: Folate biosynthesis
Organism: Novosphingobium aromaticivorans (strain DSM 12444)
25 reactions and 21 genes.
The model assigns no subsystems; reactions are grouped by the KEGG pathway of their KEGG reaction, so a group may be only a fragment of its pathway. Arrows are two-way because the pipeline did not curate directions.

1. dihydrofolate:NAD+ oxidoreductase, EC 1.5.1.3
   H(+) + NADH(2-) + folate ⇌ dihydrofolate(2-) + NAD(+)  (intracellular)
   Genes: Saro_3262

2. 5,6,7,8-tetrahydrofolate:NAD+ oxidoreductase, EC 1.5.1.3
   H(+) + NADH(2-) + dihydrofolate(2-) ⇌ (6S)-5,6,7,8-tetrahydrofolate + NAD(+)  (intracellular)
   Genes: Saro_3262

3. 5,6,7,8-tetrahydrofolate:NAD+ oxidoreductase, EC 1.5.1.3
   2 H(+) + 2 NADH(2-) + folate ⇌ (6S)-5,6,7,8-tetrahydrofolate + 2 NAD(+)  (intracellular)
   Genes: Saro_3262

4. 5,6,7,8-tetrahydrofolate:NADP+ oxidoreductase, EC 1.5.1.3
   H(+) + dihydrofolate(2-) + NADPH ⇌ NADP(+) + (6S)-5,6,7,8-tetrahydrofolate  (intracellular)
   Genes: Saro_3262 or MetaCyc_GHBU_3334_MONOMER

5. dihydrofolate:NADP+ oxidoreductase, EC 1.5.1.3
   H(+) + NADPH + folate ⇌ dihydrofolate(2-) + NADP(+)  (intracellular)
   Genes: Saro_3262

6. 7,8-dihydropteroate:L-glutamate ligase (ADP-forming), EC 6.3.2.12, 6.3.2.17
   H(+) + dihydrofolate(2-) + ADP + phosphate ⇌ ATP + L-glutamate + 7,8-dihydropteroate  (intracellular)
   Genes: Saro_1299 or MetaCyc_GHBU_1316_MONOMER

7. 2-amino-4-hydroxy-6-hydroxymethyl-7,8-dihydropteridine-diphosphate:4-aminobenzoate 2-amino-4-hydroxydihydropteridine-6-methenyltransferase, EC 2.5.1.15
   2-Amino-4-hydroxy-6-hydroxymethyl-7,8-dihydropteridine diphosphate + 4-aminobenzoate ⇌ diphosphate(3-) + 7,8-dihydropteroate  (intracellular)
   Genes: Saro_1841 or MetaCyc_GHBU_1867_MONOMER

8. 2-amino-4-hydroxy-6-hydroxymethyl-7,8-dihydropteridine:4-aminobenzoate 2-amino-4-hydroxydihydropteridine-6-methenyltransferase, EC 2.5.1.15
   H2O + 7,8-dihydropteroate ⇌ 4-aminobenzoate + 2-amino-6-(hydroxymethyl)-7,8-dihydropteridin-4-ol  (intracellular)
   Genes: Saro_1841

9. ATP:2-amino-4-hydroxy-6-hydroxymethyl-7,8-dihydropteridine 6'-pyrophosphotransferase, EC 2.7.6.3
   H(+) + 2-Amino-4-hydroxy-6-hydroxymethyl-7,8-dihydropteridine diphosphate + AMP ⇌ ATP + 2-amino-6-(hydroxymethyl)-7,8-dihydropteridin-4-ol  (intracellular)
   Genes: Saro_3092 or MetaCyc_GHBU_3164_MONOMER

10. 2-amino-4-hydroxy-6-(D-erythro-1,2,3-trihydroxypropyl)-7,8-dihydropteridine glycolaldehyde-lyase, EC 4.1.2.25
   7,8-dihydroneopterin ⇌ glycolaldehyde + 2-amino-6-(hydroxymethyl)-7,8-dihydropteridin-4-ol  (intracellular)
   Genes: Saro_0923

11. 4-amino-4-deoxychorismate pyruvate-lyase, EC 4.1.3.38
   H(+) + pyruvate + 4-aminobenzoate ⇌ 4-amino-4-deoxychorismate(1-)  (intracellular)
   Genes: Saro_0445 or MetaCyc_GHBU_450_MONOMER

12. chorismate:L-glutamine aminotransferase, EC 2.6.1.85
   chorismate(2-) + L-glutamine zwitterion ⇌ 4-amino-4-deoxychorismate(1-) + L-glutamate  (intracellular)
   Genes: Saro_0445 or MetaCyc_GHBU_450_MONOMER

13. Tetrahydrofolyl-[Glu](n):L-glutamate gamma-ligase (ADP-forming), EC 6.3.2.17
   Tetrahydrofolyl-[Glu](n) + ATP + L-glutamate ⇌ Tetrahydrofolyl-[Glu](n) + ADP + phosphate  (intracellular)
   Genes: Saro_1299

14. Tetrahydrofolate:L-glutamate gamma-ligase (ADP-forming), EC 6.3.2.17
   ATP + (6S)-5,6,7,8-tetrahydrofolate + L-glutamate ⇌ a tetrahydrofolate-glutamate + ADP + phosphate  (intracellular)
   Genes: Saro_1299

15. GTP 8,9-lyase (cyclic pyranopterin monophosphate-forming), EC 4.1.99.18
   H2O + GTP ⇌ diphosphate(3-) + cyclic pyranopterin monophosphate hydrate  (intracellular)
   Genes: Saro_0925 or Saro_2027

16. R09395
   cyclic pyranopterin monophosphate hydrate + 2 a sulfur acceptor ⇌ Molybdopterin  (intracellular)
   Genes: Saro_0926 or Saro_0927

17. R04638, EC 3.6.1.-, 3.6.1.n4
   H2O + 7,8-dihydroneopterin 3'-triphosphate(4-) ⇌ H(+) + diphosphate(3-) + 7,8-dihydroneopterin 3'-phosphate(2-)  (intracellular)

18. R04621, EC 3.6.1.-
   phosphate + 7,8-dihydroneopterin ⇌ 7,8-dihydroneopterin 3'-phosphate(2-) + H2O  (intracellular)

19. 5,6,7,8-tetrahydrofolate:NADP+ oxidoreductase, EC 1.5.1.3
   2 H(+) + 2 NADPH + folate ⇌ 2 NADP(+) + (6S)-5,6,7,8-tetrahydrofolate  (intracellular)
   Genes: Saro_3262

20. 7-aminomethyl-7-carbaguanine:NADP+ oxidoreductase, EC 1.7.1.13
   3 H(+) + 7-cyano-7-deazaguanine + 2 NADPH ⇌ 7-ammoniomethyl-7-deazaguanine + 2 NADP(+)  (intracellular)
   Genes: Saro_2551 or MetaCyc_GHBU_2596_MONOMER

21. 2-Amino-4-hydroxy-6-(erythro-1,2,3-trihydroxypropyl) dihydropteridine triphosphate hydrolase, EC 3.5.4.16
   H(+) + H2O + 7,8-dihydroneopterin 3'-triphosphate(4-) ⇌ 2,5-Diamino-6-(5'-triphosphoryl-3',4'-trihydroxy-2'-oxopentyl)- amino-4-oxopyrimidine  (intracellular)
   Genes: Saro_1230 or Saro_2007 or Saro_3635

22. 2,5-Diaminopyrimidine nucleoside triphosphate mutase, EC 3.5.4.16
   H(+) + triaminopyrimidine triphosphate ⇌ 2,5-Diamino-6-(5'-triphosphoryl-3',4'-trihydroxy-2'-oxopentyl)- amino-4-oxopyrimidine  (intracellular)
   Genes: Saro_1230 or Saro_2007 or Saro_3635

23. GTP 8,9-hydrolase, EC 3.5.4.16
   H(+) + H2O + GTP ⇌ Formamidopyrimidine nucleoside triphosphate  (intracellular)
   Genes: Saro_1230 or Saro_2007 or Saro_3635

24. formamidopyrimidine nucleoside triphosphate amidohydrolase, EC 3.5.4.16
   H2O + Formamidopyrimidine nucleoside triphosphate ⇌ 2 H(+) + formate + triaminopyrimidine triphosphate  (intracellular)
   Genes: Saro_1230 or Saro_2007 or Saro_3635

25. 7-carboxy-7-carbaguanine:ammonia ligase (ADP-forming), EC 6.3.4.20
   H(+) + H2O + 7-cyano-7-deazaguanine + ADP + phosphate ⇌ NH4(+) + ATP + 7-carboxy-7-deazaguanine  (intracellular)
   Genes: Saro_3137